Glycolysis / Gluconeogenesis in Gardnerella vaginalis
Subsystem of 2702.454 (emmamglass/bacterialvaginosis_interactions), a genome-scale metabolic model of Gardnerella vaginalis. It holds 18 reactions and 29 genes.
The model file names no subsystems; reactions are grouped by the subsystem or pathway that their identifiers have in BiGG, VMH, KEGG or MetaCyc, so a group may be only a fragment of its pathway.
Gene identifiers with a prefix, such as mib:UY43_C0001G0586, appear to be sequence matches in KEGG and can belong to other species.

- 3-Phosphoglycerate <=> 2-Phospho-D-glycerate in the cytosol. 2-Phospho-D-glycerate 2,3-phosphomutase (EC 5.4.2.1, 5.4.2.11, 5.4.2.12), encoded by mib:UY43_C0001G0586 or gvg:HMPREF0421_20538 or ccz:CCALI_02366 or bths:CNY62_11350 or bcho:BcFMB_06125.
- 2-Phospho-D-glycerate <=> H2O + Phosphoenolpyruvate in the cytosol. 14-3-2-protein (EC 4.2.1.11), encoded by gvg:HMPREF0421_20718.
- ADP + Phosphoenolpyruvate + H+ <=> ATP + Pyruvate in the cytosol. ATP:pyruvate 2-O-phosphotransferase (EC 2.7.1.40), encoded by gvg:HMPREF0421_20976.
- L-Lactate + NAD <=> NADH + Pyruvate + H+ in the cytosol. (S)-Lactate:NAD+ oxidoreductase (EC 1.1.1.27), encoded by gvg:HMPREF0421_20527 or gvh:HMPREF9231_0845.
- Pyruvate + TPP + H+ => CO2 + 2-Hydroxyethyl-ThPP in the cytosol. pyruvate dehydrogenase E1 component alpha subunit (EC 1.2.4.1, 2.2.1.6, 4.1.1.1), encoded by gvh:HMPREF9231_0674.
- H2O + Glucose-1-phosphate => ALPHA-D-GLUCOSE + Phosphate in the cytosol. Alpha-D-Glucose-1-Phosphate Phosphohydrolase (EC 3.1.3.10), encoded by gvh:HMPREF9231_1023.
- ATP + ALPHA-D-GLUCOSE <=> ADP + H+ + 6-O-phosphonato-alpha-D-glucopyranose in the cytosol. ATP:alpha-D-glucose 6-phosphotransferase (EC 2.7.1.1, 2.7.1.2), encoded by pmo:Pmob_0855 or cazo:G3A45_06055 or gvg:HMPREF0421_20897 or art:Arth_0580 or gvh:HMPREF9231_0053.
- 6-O-phosphonato-alpha-D-glucopyranose <=> 6-O-phosphonato-beta-D-fructofuranose in the cytosol. RXN-6182 (EC 5.3.1.9), encoded by gvh:HMPREF9231_0314 or vei:Veis_4222.
- Ethanol + NAD <=> Acetaldehyde + NADH + H+ in the cytosol. ALCOHOL-DEHYDROG-RXN (EC 1.1.1.1, 1.1.1.71), encoded by gvg:HMPREF0421_20841 or gvg:HMPREF0421_21285.
- 1,6-di-O-phosphonato-beta-D-fructofuranose <=> Glycerone-phosphate + Glyceraldehyde3-phosphate in the cytosol. 1,6-Diphosphofructose aldolase (EC 4.1.2.13), encoded by gvh:HMPREF9231_1338.
- Glyceraldehyde3-phosphate <=> Glycerone-phosphate in the cytosol. Triosephosphate Isomerase (EC 5.3.1.1), encoded by gvg:HMPREF0421_20768 or tgy:X802_05030.
- Glyceraldehyde3-phosphate + NAD + Phosphate <=> 1,3-Bisphospho-D-glycerate + NADH + H+ in the cytosol. 3-phosphoglyceraldehyde dehydrogenase (EC 1.2.1.12, 1.2.1.59), encoded by gvg:HMPREF0421_21168.
- ATP + 3-Phosphoglycerate <=> ADP + 1,3-Bisphospho-D-glycerate in the cytosol. 3-PGK (EC 2.7.2.3), encoded by gvg:HMPREF0421_20767 or dsd:GD606_04755.
- D-Glucose <=> beta-D-Glucose in the cytosol. Aldose 1-epimerase (EC 5.1.3.3), encoded by gvg:HMPREF0421_21170.
- beta-D-Glucose + ATP <=> ADP + H+ + beta-D-Glucose 6-phosphate in the cytosol. Glucokinase (EC 2.7.1.1, 2.7.1.2), encoded by pmo:Pmob_0855 or cazo:G3A45_06055 or gvg:HMPREF0421_20897 or art:Arth_0580 or gvh:HMPREF9231_0053.
- D-glucose-6-phosphate <=> beta-D-Glucose 6-phosphate in the cytosol. Glucose-6-Phosphate Isomerase (EC 5.1.3.15, 5.3.1.9), encoded by gvh:HMPREF9231_0314 or vei:Veis_4222.
- beta-D-Glucose 6-phosphate <=> D-fructose-6-phosphate in the cytosol. Glucose-6-Phosphate Isomerase (EC 5.3.1.9), encoded by gvh:HMPREF9231_0314 or vei:Veis_4222.
- Glucose-1-phosphate <=> D-glucose-6-phosphate in the cytosol. Phosphoglucomutase (EC 5.4.2.2, 5.4.2.5), encoded by gvh:HMPREF9231_1168 or stur:STURON_00823.